Pathway: Bacterial secretion system - Staphylococcus aureus subsp. aureus ECT-R 2 (MSSA)
KEGG pathway suc03070
Organism: Staphylococcus aureus subsp. aureus ECT-R 2 (MSSA) (Prokaryotes > Bacteria > Bacilli > Staphylococcus)
Projected from a reference pathway through KEGG orthologs, so not all of it need apply to this organism.
Class: Environmental Information Processing > Membrane transport

Genes
- secD (ECTR2_1485): protein-export membrane protein SecD [K12257]
- secE (ECTR2_489): preprotein translocase, SecE subunit [K03073]
- secG (ECTR2_729): preprotein translocase, SecG subunit [K03075]
- secY (ECTR2_2092): preprotein translocase subunit secY [K03076]
- ECTR2_2507: eubacterial secY family protein [K03076]
- yajC (ECTR2_1486): preprotein translocase, YajC subunit [K03210]
- ECTR2_1946: 60Kd inner membrane family protein [K03217]
- ECTR2_2503: protein translocase subunit secA [K03070; EC 7.4.2.8]
- secA (ECTR2_703): preprotein translocase, SecA subunit [K03070; EC 7.4.2.8]
- ftsY (ECTR2_1091): signal recognition particle-docking protein FtsY [K03110]
- ffh (ECTR2_1093): signal recognition particle protein [K03106; EC 3.6.5.4]
- tatA (ECTR2_308): twin arginine-targeting protein translocase, TatA/E family protein [K03116]
- ECTR2_306: sec-independent translocase protein (TatC) family protein [K03118]
